model_modified (SysBioChalmers/EnzymeConstrained_humanModels): Transport reactions (part 4 of 9)
Organism: Homo sapiens
1771 reactions and 315 genes.

reaction | equation | compartment | EC | gene rule | PMID
HMR_5749 | Na+ [extracellular] + proline [extracellular] + threonine [cytosol] => Na+ [cytosol] + proline [cytosol] + threonine [extracellular] | several | - | SLC7A6 | 14770309, 14770310
PROt2rL: Transport of L-Proline   via Proton Symport, Reversible, Lysosomal | H+ [lysosome] + proline [lysosome] <=> H+ [cytosol] + proline [cytosol] | several | 1.14.11.2 | SLC36A1 | 11390972, 11959859
ASPPROASCT1: Aspartate Intake by System Asct-1 Transporter | aspartate [extracellular] + Na+ [extracellular] + proline [cytosol] => aspartate [cytosol] + Na+ [cytosol] + proline [extracellular] | several | - | SLC1A4 | 14502423, 11824937
HMR_3863 | 3-sulfinoalanine [cytosol] + aspartate [mitochondria] <=> 3-sulfinoalanine [mitochondria] + aspartate [cytosol] | several | - | SLC25A13 or SLC25A12 | -
HMR_3864: HMR 3864 | 3-sulfinoalanine [mitochondria] + glutamate [cytosol] + H+ [inner mitochondria] => 3-sulfinoalanine [cytosol] + glutamate [mitochondria] + H+ [mitochondria] | several | - | SLC25A13 or SLC25A12 | -
HMR_5877 | lysine [cytosol] + Na+ [extracellular] + proline [extracellular] => lysine [extracellular] + Na+ [cytosol] + proline [cytosol] | several | - | SLC7A6 | 14770309, 14770310
GLUPROASCT1: Glutamate Intake by System Asct-1 Transporter | glutamate [extracellular] + Na+ [extracellular] + proline [cytosol] => glutamate [cytosol] + Na+ [cytosol] + proline [extracellular] | several | - | SLC1A4 | 14502423, 11824937
HMR_4931 | cystine [extracellular] + glutamate [cytosol] => cystine [cytosol] + glutamate [extracellular] | several | - | SLC7A11 and SLC3A2 | 14770309, 14770310
HMR_4932 | glutamate [extracellular] + H+ [extracellular] + K+ [cytosol] + 3 Na+ [extracellular] => glutamate [cytosol] + H+ [cytosol] + K+ [extracellular] + 3 Na+ [cytosol] | several | - | SLC1A3 or SLC1A1 | 14530974
HMR_3825 | aspartate [mitochondria] + glutamate [cytosol] + H+ [inner mitochondria] => aspartate [cytosol] + glutamate [mitochondria] + H+ [mitochondria] | several | - | SLC25A13 or SLC25A12 | 14598172, 18406340
HMR_5122 | glutamate [cytosol] + H+ [cytosol] => glutamate [mitochondria] + H+ [mitochondria] | several | - | SLC25A22 or SLC25A18 | 14598172, 8132483
HMR_5330 | glutamate [extracellular] + Na+ [extracellular] => glutamate [cytosol] + Na+ [cytosol] | several | - | SLC1A3 or SLC1A1 or SLC25A20 | 10823827
HMR_5878 | arginine [cytosol] + Na+ [extracellular] + proline [extracellular] => arginine [extracellular] + Na+ [cytosol] + proline [cytosol] | several | - | SLC7A6 | 14770309, 14770310
HMR_5879 | Na+ [extracellular] + ornithine [cytosol] + proline [extracellular] => Na+ [cytosol] + ornithine [extracellular] + proline [cytosol] | several | - | SLC7A6 | 14770309, 14770310
HMR_5880 | histidine [cytosol] + Na+ [extracellular] + proline [extracellular] => histidine [extracellular] + Na+ [cytosol] + proline [cytosol] | several | - | SLC7A6 | 14770309, 14770310
HMR_5881 | citrulline [cytosol] + Na+ [extracellular] + proline [extracellular] => citrulline [extracellular] + Na+ [cytosol] + proline [cytosol] | several | - | SLC7A6 | 14770309, 14770310
HMR_6373 | H+ [extracellular] + proline [extracellular] => H+ [cytosol] + proline [cytosol] | several | - | SLC36A1 or SLC36A4 | 12748860
HMR_5794 | Na+ [extracellular] + threonine [extracellular] + valine [cytosol] => Na+ [cytosol] + threonine [cytosol] + valine [extracellular] | several | - | SLC7A6 | 14770309, 14770310
HMR_5779 | Na+ [extracellular] + threonine [cytosol] + valine [extracellular] => Na+ [cytosol] + threonine [extracellular] + valine [cytosol] | several | - | SLC7A6 | 14770309, 14770310
HMR_5892 | lysine [cytosol] + Na+ [extracellular] + threonine [extracellular] => lysine [extracellular] + Na+ [cytosol] + threonine [cytosol] | several | - | SLC7A6 | 14770309, 14770310
HMR_5893 | arginine [cytosol] + Na+ [extracellular] + threonine [extracellular] => arginine [extracellular] + Na+ [cytosol] + threonine [cytosol] | several | - | SLC7A6 | 14770309, 14770310
HMR_5894 | Na+ [extracellular] + ornithine [cytosol] + threonine [extracellular] => Na+ [cytosol] + ornithine [extracellular] + threonine [cytosol] | several | - | SLC7A6 | 14770309, 14770310
HMR_5895 | histidine [cytosol] + Na+ [extracellular] + threonine [extracellular] => histidine [extracellular] + Na+ [cytosol] + threonine [cytosol] | several | - | SLC7A6 | 14770309, 14770310
HMR_5896 | citrulline [cytosol] + Na+ [extracellular] + threonine [extracellular] => citrulline [extracellular] + Na+ [cytosol] + threonine [cytosol] | several | - | SLC7A6 | 14770309, 14770310
HMR_5089 | valine [cytosol] <=> valine [extracellular] | several | - | SLC7A5 or SLC36A1 or SLC7A1 or SLC43A2 | 12930836, 16288981, 911815, 10049700, 10574970, 11389679, 11557028, 11564694, 12824232, 14574404
HMR_5529 | tryptophan [cytosol] + valine [extracellular] <=> tryptophan [extracellular] + valine [cytosol] | several | - | SLC7A5 or ABCA1 | 14770309, 14770310
HMR_5080 | tryptophan [cytosol] <=> tryptophan [extracellular] | several | - | SLC7A5 or SLC36A1 or SLC7A1 or SLC43A2 | 12930836, 16288981, 911815, 10049700, 10574970, 11389679, 11557028, 11564694, 12824232, 14574404
HMR_5524 | tryptophan [cytosol] + tyrosine [extracellular] <=> tryptophan [extracellular] + tyrosine [cytosol] | several | - | SLC7A5 | 14770309, 14770310
HMR_5668 | Na+ [extracellular] + tryptophan [extracellular] + tyrosine [cytosol] => Na+ [cytosol] + tryptophan [cytosol] + tyrosine [extracellular] | several | - | SLC7A6 or SLC7A5 | 14770309, 14770310
HMR_5697 | Na+ [extracellular] + tryptophan [cytosol] + tyrosine [extracellular] => Na+ [cytosol] + tryptophan [extracellular] + tyrosine [cytosol] | several | - | SLC7A6 | 14770309, 14770310
HMR_5673 | Na+ [extracellular] + tryptophan [extracellular] + valine [cytosol] => Na+ [cytosol] + tryptophan [cytosol] + valine [extracellular] | several | - | SLC7A6 or SLC7A5 | 14770309, 14770310
HMR_5772 | Na+ [extracellular] + tryptophan [cytosol] + valine [extracellular] => Na+ [cytosol] + tryptophan [extracellular] + valine [cytosol] | several | - | SLC7A6 | 14770309, 14770310
HMR_5852 | lysine [cytosol] + Na+ [extracellular] + tryptophan [extracellular] => lysine [extracellular] + Na+ [cytosol] + tryptophan [cytosol] | several | - | SLC7A6 | 14770309, 14770310
HKYNRtr: Transport of 3-Hydroxy-L-Kynurenine | tryptophan [cytosol] + 3-hydroxy-L-kynurenine [extracellular] <=> 3-hydroxy-L-kynurenine [cytosol] + tryptophan [extracellular] | several | - | SLC7A5 | -
HMR_5853 | arginine [cytosol] + Na+ [extracellular] + tryptophan [extracellular] => arginine [extracellular] + Na+ [cytosol] + tryptophan [cytosol] | several | - | SLC7A6 | 14770309, 14770310
HMR_5854 | Na+ [extracellular] + ornithine [cytosol] + tryptophan [extracellular] => Na+ [cytosol] + ornithine [extracellular] + tryptophan [cytosol] | several | - | SLC7A6 | 14770309, 14770310
HMR_5855 | histidine [cytosol] + Na+ [extracellular] + tryptophan [extracellular] => histidine [extracellular] + Na+ [cytosol] + tryptophan [cytosol] | several | - | SLC7A6 | 14770309, 14770310
HMR_5856 | citrulline [cytosol] + Na+ [extracellular] + tryptophan [extracellular] => citrulline [extracellular] + Na+ [cytosol] + tryptophan [cytosol] | several | - | SLC7A6 | 14770309, 14770310
HMR_5546 | tyrosine [cytosol] + valine [extracellular] <=> tyrosine [extracellular] + valine [cytosol] | several | - | SLC7A5 | 14770309, 14770310
HMR_5074 | tyrosine [cytosol] <=> tyrosine [extracellular] | several | - | SLC7A5 or SLC36A1 or SLC7A1 or SLC43A2 | 12930836, 16288981, 911815, 10049700, 10574970, 11389679, 11557028, 11564694, 12824232, 14574404
HMR_5703 | Na+ [extracellular] + tyrosine [extracellular] + valine [cytosol] => Na+ [cytosol] + tyrosine [cytosol] + valine [extracellular] | several | - | SLC7A6 | 14770309, 14770310
HMR_5774 | Na+ [extracellular] + tyrosine [cytosol] + valine [extracellular] => Na+ [cytosol] + tyrosine [extracellular] + valine [cytosol] | several | - | SLC7A6 | 14770309, 14770310
HMR_5862 | lysine [cytosol] + Na+ [extracellular] + tyrosine [extracellular] => lysine [extracellular] + Na+ [cytosol] + tyrosine [cytosol] | several | - | SLC7A6 | 14770309, 14770310
HMR_5863 | arginine [cytosol] + Na+ [extracellular] + tyrosine [extracellular] => arginine [extracellular] + Na+ [cytosol] + tyrosine [cytosol] | several | - | SLC7A6 | 14770309, 14770310
HMR_5864 | Na+ [extracellular] + ornithine [cytosol] + tyrosine [extracellular] => Na+ [cytosol] + ornithine [extracellular] + tyrosine [cytosol] | several | - | SLC7A6 | 14770309, 14770310
HMR_5865 | histidine [cytosol] + Na+ [extracellular] + tyrosine [extracellular] => histidine [extracellular] + Na+ [cytosol] + tyrosine [cytosol] | several | - | SLC7A6 | 14770309, 14770310
HMR_5866 | citrulline [cytosol] + Na+ [extracellular] + tyrosine [extracellular] => citrulline [extracellular] + Na+ [cytosol] + tyrosine [cytosol] | several | - | SLC7A6 | 14770309, 14770310
HMR_5887 | lysine [cytosol] + Na+ [extracellular] + valine [extracellular] => lysine [extracellular] + Na+ [cytosol] + valine [cytosol] | several | - | SLC7A6 | 14770309, 14770310
HMR_5888 | arginine [cytosol] + Na+ [extracellular] + valine [extracellular] => arginine [extracellular] + Na+ [cytosol] + valine [cytosol] | several | - | SLC7A6 | 14770309, 14770310
HMR_5889 | Na+ [extracellular] + ornithine [cytosol] + valine [extracellular] => Na+ [cytosol] + ornithine [extracellular] + valine [cytosol] | several | - | SLC7A6 | 14770309, 14770310
HMR_5890 | histidine [cytosol] + Na+ [extracellular] + valine [extracellular] => histidine [extracellular] + Na+ [cytosol] + valine [cytosol] | several | - | SLC7A6 | 14770309, 14770310
HMR_5891 | citrulline [cytosol] + Na+ [extracellular] + valine [extracellular] => citrulline [extracellular] + Na+ [cytosol] + valine [cytosol] | several | - | SLC7A6 | 14770309, 14770310
HMR_9598 | chloride [extracellular] + 2 Na+ [extracellular] + valine [extracellular] => chloride [cytosol] + 2 Na+ [cytosol] + valine [cytosol] | several | - | SLC6A9 or SLC6A14 | -
HMR_5857 | lysine [cytosol] + Na+ [extracellular] + phenylalanine [extracellular] => lysine [extracellular] + Na+ [cytosol] + phenylalanine [cytosol] | several | - | SLC7A6 | 14770309, 14770310
HMR_5858 | arginine [cytosol] + Na+ [extracellular] + phenylalanine [extracellular] => arginine [extracellular] + Na+ [cytosol] + phenylalanine [cytosol] | several | - | SLC7A6 | 14770309, 14770310
HMR_5859 | Na+ [extracellular] + ornithine [cytosol] + phenylalanine [extracellular] => Na+ [cytosol] + ornithine [extracellular] + phenylalanine [cytosol] | several | - | SLC7A6 | 14770309, 14770310
HMR_5860 | histidine [cytosol] + Na+ [extracellular] + phenylalanine [extracellular] => histidine [extracellular] + Na+ [cytosol] + phenylalanine [cytosol] | several | - | SLC7A6 | 14770309, 14770310
HMR_5861 | citrulline [cytosol] + Na+ [extracellular] + phenylalanine [extracellular] => citrulline [extracellular] + Na+ [cytosol] + phenylalanine [cytosol] | several | - | SLC7A6 | 14770309, 14770310
PHEyLATthc: Transport of Phenylalanine by Y+Lat1 Or Y+Lat2 with Symport of H | arginine [cytosol] + H+ [extracellular] + phenylalanine [extracellular] => arginine [extracellular] + H+ [cytosol] + phenylalanine [cytosol] | several | - | SLC7A6 and SLC3A2 | 11546643, 18195088
HMR_5843 | arginine [cytosol] + Na+ [extracellular] + serine [extracellular] => arginine [extracellular] + Na+ [cytosol] + serine [cytosol] | several | - | SLC7A6 | 14770309, 14770310
HMR_5844 | Na+ [extracellular] + ornithine [cytosol] + serine [extracellular] => Na+ [cytosol] + ornithine [extracellular] + serine [cytosol] | several | - | SLC7A6 | 14770309, 14770310
HMR_5846 | citrulline [cytosol] + Na+ [extracellular] + serine [extracellular] => citrulline [extracellular] + Na+ [cytosol] + serine [cytosol] | several | - | SLC7A6 | 14770309, 14770310
HMR_6374 | H+ [extracellular] + serine [extracellular] => H+ [cytosol] + serine [cytosol] | several | - | SLC36A1 or SLC36A4 | 12748860
HMR_6375 | Na+ [extracellular] + serine [extracellular] => Na+ [cytosol] + serine [cytosol] | several | - | SLC38A1 or SLC38A2 or SLC6A14 | 12845534, 10823827, 11452978, 15632147
HMR_6381 | H+ [cytosol] + Na+ [extracellular] + serine [extracellular] => H+ [extracellular] + Na+ [cytosol] + serine [cytosol] | several | - | SLC38A5 or SLC38A1 or SLC38A2 or SLC6A14 | 12845534
HMR_8735 | H+ [cytosol] + 2 Na+ [extracellular] + serine [extracellular] => H+ [extracellular] + 2 Na+ [cytosol] + serine [cytosol] | several | - | SLC38A5 | -
HMR_9600 | chloride [extracellular] + 2 Na+ [extracellular] + serine [extracellular] => chloride [cytosol] + 2 Na+ [cytosol] + serine [cytosol] | several | - | SLC6A9 or SLC6A14 | -
HMR_5870 | cysteine [extracellular] + histidine [cytosol] + Na+ [extracellular] => cysteine [cytosol] + histidine [extracellular] + Na+ [cytosol] | several | - | SLC7A6 | 14770309, 14770310
HMR_5885 | asparagine [extracellular] + histidine [cytosol] + Na+ [extracellular] => asparagine [cytosol] + histidine [extracellular] + Na+ [cytosol] | several | - | SLC7A6 | 14770309, 14770310
HMR_5900 | histidine [cytosol] + homoserine [extracellular] + Na+ [extracellular] => histidine [extracellular] + homoserine [cytosol] + Na+ [cytosol] | several | - | SLC7A6 | 14770309, 14770310
HMR_5905 | histidine [cytosol] + isoleucine [extracellular] + Na+ [extracellular] => histidine [extracellular] + isoleucine [cytosol] + Na+ [cytosol] | several | - | SLC7A6 | 14770309, 14770310
HMR_6313 | H+ [cytosol] + histidine [cytosol] + ornithine [mitochondria] => H+ [mitochondria] + histidine [mitochondria] + ornithine [cytosol] | several | - | SLC25A15 | 14598172
HMR_6314 | histidine [mitochondria] + ornithine [cytosol] + H+ [inner mitochondria] => H+ [mitochondria] + histidine [cytosol] + ornithine [mitochondria] | several | - | SLC25A15 | 14598172
HMR_5105 | H+ [cytosol] + ornithine [mitochondria] => H+ [mitochondria] + ornithine [cytosol] | several | - | SLC25A15 | 14598172, 8132483
HMR_5834 | alanine [extracellular] + Na+ [extracellular] + ornithine [cytosol] => alanine [cytosol] + Na+ [cytosol] + ornithine [extracellular] | several | - | SLC7A6 | 14770309, 14770310
HMR_5839 | glutamine [extracellular] + Na+ [extracellular] + ornithine [cytosol] => glutamine [cytosol] + Na+ [cytosol] + ornithine [extracellular] | several | - | SLC7A6 | 14770309, 14770310
HMR_5884 | asparagine [extracellular] + Na+ [extracellular] + ornithine [cytosol] => asparagine [cytosol] + Na+ [cytosol] + ornithine [extracellular] | several | - | SLC7A6 | 14770309, 14770310
HMR_5899 | homoserine [extracellular] + Na+ [extracellular] + ornithine [cytosol] => homoserine [cytosol] + Na+ [cytosol] + ornithine [extracellular] | several | - | SLC7A6 | 14770309, 14770310
HMR_5904 | isoleucine [extracellular] + Na+ [extracellular] + ornithine [cytosol] => isoleucine [cytosol] + Na+ [cytosol] + ornithine [extracellular] | several | - | SLC7A6 | 14770309, 14770310
HMR_6301 | lysine [mitochondria] + ornithine [cytosol] + H+ [inner mitochondria] => H+ [mitochondria] + lysine [cytosol] + ornithine [mitochondria] | several | - | SLC25A15 | 14598172
HMR_5897 | homoserine [extracellular] + lysine [cytosol] + Na+ [extracellular] => homoserine [cytosol] + lysine [extracellular] + Na+ [cytosol] | several | - | SLC7A6 | 14770309, 14770310
HMR_6302 | lysine [cytosol] + ornithine [mitochondria] + H+ [inner mitochondria] => H+ [mitochondria] + lysine [mitochondria] + ornithine [cytosol] | several | - | SLC25A15 | 14598172
HMR_6321 | H+ [cytosol] + lysine [mitochondria] => H+ [mitochondria] + lysine [cytosol] | several | - | SLC25A15 | 14598172, 8132483
HMR_6307 | arginine [mitochondria] + ornithine [cytosol] + H+ [inner mitochondria] => arginine [cytosol] + H+ [mitochondria] + ornithine [mitochondria] | several | - | SLC25A15 | 14598172
HMR_5883 | arginine [cytosol] + asparagine [extracellular] + Na+ [extracellular] => arginine [extracellular] + asparagine [cytosol] + Na+ [cytosol] | several | - | SLC7A6 | 14770309, 14770310
HMR_5898 | arginine [cytosol] + homoserine [extracellular] + Na+ [extracellular] => arginine [extracellular] + homoserine [cytosol] + Na+ [cytosol] | several | - | SLC7A6 | 14770309, 14770310
HMR_5903 | arginine [cytosol] + isoleucine [extracellular] + Na+ [extracellular] => arginine [extracellular] + isoleucine [cytosol] + Na+ [cytosol] | several | - | SLC7A6 | 14770309, 14770310
HMR_6308 | arginine [cytosol] + ornithine [mitochondria] + H+ [inner mitochondria] => arginine [mitochondria] + H+ [mitochondria] + ornithine [cytosol] | several | - | SLC25A15 | 14598172
HMR_6324 | arginine [mitochondria] + H+ [cytosol] => arginine [cytosol] + H+ [mitochondria] | several | - | SLC25A15 | 14598172, 8132483
HMR_6323 | arginine [cytosol] + H+ [inner mitochondria] => arginine [mitochondria] + H+ [mitochondria] | several | - | SLC25A15 | 14598172, 18406340
ARGtm: Arginine Mitochondrial Transport via Ornithine Carrier | arginine [cytosol] + H+ [mitochondria] <=> arginine [mitochondria] + H+ [cytosol] | several | 4.3.2.1 | SLC25A15 | 14598172
ALAyLATthc: Transport of Alanine by Y+Lat1 Or Y+Lat2 with Symporter of H | alanine [extracellular] + arginine [cytosol] + H+ [extracellular] => alanine [cytosol] + arginine [extracellular] + H+ [cytosol] | several | - | SLC7A6 and SLC3A2 | 11546643, 18195088
GLNyLATthc: Transport of Glutamine by Y+Lat1 Or Y+Lat2 with Symporter of H | arginine [cytosol] + glutamine [extracellular] + H+ [extracellular] => arginine [extracellular] + glutamine [cytosol] + H+ [cytosol] | several | - | SLC7A6 and SLC3A2 | 11546643, 18195088
LEUyLAThtc: Transport of Leucine by Y+Lat1 Or Y+Lat2 with Symporter of H | arginine [cytosol] + H+ [extracellular] + leucine [extracellular] => arginine [extracellular] + H+ [cytosol] + leucine [cytosol] | several | - | SLC7A6 and SLC3A2 | 11546643, 18195088
HMR_6317 | citrulline [mitochondria] + ornithine [cytosol] + H+ [inner mitochondria] => citrulline [cytosol] + H+ [mitochondria] + ornithine [mitochondria] | several | - | SLC25A15 | 14598172
HMR_5831 | citrulline [cytosol] + glycine [extracellular] + Na+ [extracellular] => citrulline [extracellular] + glycine [cytosol] + Na+ [cytosol] | several | - | SLC7A6 | 14770309, 14770310
HMR_5836 | alanine [extracellular] + citrulline [cytosol] + Na+ [extracellular] => alanine [cytosol] + citrulline [extracellular] + Na+ [cytosol] | several | - | SLC7A6 | 14770309, 14770310
HMR_5841 | citrulline [cytosol] + glutamine [extracellular] + Na+ [extracellular] => citrulline [extracellular] + glutamine [cytosol] + Na+ [cytosol] | several | - | SLC7A6 | 14770309, 14770310
HMR_5871 | citrulline [cytosol] + cysteine [extracellular] + Na+ [extracellular] => citrulline [extracellular] + cysteine [cytosol] + Na+ [cytosol] | several | - | SLC7A6 | 14770309, 14770310
HMR_5876 | citrulline [cytosol] + leucine [extracellular] + Na+ [extracellular] => citrulline [extracellular] + leucine [cytosol] + Na+ [cytosol] | several | - | SLC7A6 | 14770309, 14770310
HMR_5886 | asparagine [extracellular] + citrulline [cytosol] + Na+ [extracellular] => asparagine [cytosol] + citrulline [extracellular] + Na+ [cytosol] | several | - | SLC7A6 | 14770309, 14770310
HMR_5901 | citrulline [cytosol] + homoserine [extracellular] + Na+ [extracellular] => citrulline [extracellular] + homoserine [cytosol] + Na+ [cytosol] | several | - | SLC7A6 | 14770309, 14770310
HMR_5906 | citrulline [cytosol] + isoleucine [extracellular] + Na+ [extracellular] => citrulline [extracellular] + isoleucine [cytosol] + Na+ [cytosol] | several | - | SLC7A6 | 14770309, 14770310
HMR_6318 | citrulline [cytosol] + H+ [cytosol] + ornithine [mitochondria] => citrulline [mitochondria] + H+ [mitochondria] + ornithine [cytosol] | several | - | SLC25A15 | 14598172
HMR_6327 | citrulline [mitochondria] + H+ [inner mitochondria] => citrulline [cytosol] + H+ [mitochondria] | several | - | SLC25A15 | 14598172, 8132483
CITRtm: Citrulline Mitochondrial Transport via Proton Antiport | citrulline [mitochondria] <=> citrulline [cytosol] | several | 3.2.1.14 | SLC25A15 | 14598172
HMR_9595 | chloride [extracellular] + leucine [extracellular] + 2 Na+ [extracellular] => chloride [cytosol] + leucine [cytosol] + 2 Na+ [cytosol] | several | - | SLC6A9 or SLC6A14 | -
HMR_9594 | chloride [extracellular] + isoleucine [extracellular] + 2 Na+ [extracellular] => chloride [cytosol] + isoleucine [cytosol] + 2 Na+ [cytosol] | several | - | SLC6A9 or SLC6A14 | -
HMR_6379 | homoserine [extracellular] + Na+ [extracellular] => homoserine [cytosol] + Na+ [cytosol] | several | - | SLC7A1 | 12845534, 10823827, 11452978, 15632147
HMR_6383 | H+ [cytosol] + homoserine [extracellular] + Na+ [extracellular] => H+ [extracellular] + homoserine [cytosol] + Na+ [cytosol] | several | - | SLC7A1 | 12845534
HMR_6380 | glutamine [extracellular] + H+ [cytosol] + Na+ [extracellular] => glutamine [cytosol] + H+ [extracellular] + Na+ [cytosol] | several | - | SLC38A5 or SLC38A1 or SLC38A2 or SLC6A14 | 12845534
HMR_8731 | sarcosine [cytosol] <=> sarcosine [mitochondria] | several | - | - | -
HMR_6371 | glycine [extracellular] + H+ [extracellular] => glycine [cytosol] + H+ [cytosol] | several | - | SLC36A1 or SLC36A4 | 12748860
HMR_9606 | glycine [extracellular] + H+ [cytosol] + Na+ [extracellular] => glycine [cytosol] + H+ [extracellular] + Na+ [cytosol] | several | - | SLC38A5 | -
HMR_9616 | chloride [extracellular] + glycine [extracellular] + Na+ [extracellular] => chloride [cytosol] + glycine [cytosol] + Na+ [cytosol] | several | - | SLC6A9 | -
HMR_6377 | cysteine [extracellular] + Na+ [extracellular] => cysteine [cytosol] + Na+ [cytosol] | several | - | SLC1A5 or SLC1A4 or SLC6A14 | 12845534, 10823827, 11452978, 15632147
HMR_9599 | chloride [extracellular] + cysteine [extracellular] + 2 Na+ [extracellular] => chloride [cytosol] + cysteine [cytosol] + 2 Na+ [cytosol] | several | - | SLC6A9 or SLC6A14 | -
HMR_6382 | asparagine [extracellular] + H+ [cytosol] + Na+ [extracellular] => asparagine [cytosol] + H+ [extracellular] + Na+ [cytosol] | several | - | SLC38A5 or SLC38A1 or SLC38A2 or SLC6A14 | 12845534
HMR_6372 | alanine [extracellular] + H+ [extracellular] => alanine [cytosol] + H+ [cytosol] | several | - | SLC36A1 or SLC36A4 | 12748860
HMR_9591 | alanine [extracellular] + chloride [extracellular] + 2 Na+ [extracellular] => alanine [cytosol] + chloride [cytosol] + 2 Na+ [cytosol] | several | - | SLC6A9 or SLC6A14 | -
HMR_9605: HMR 9605 | alanine [extracellular] + H+ [cytosol] + Na+ [extracellular] => alanine [cytosol] + H+ [extracellular] + Na+ [cytosol] | several | - | SLC38A5 | -
4HPROLTASCT1: Transport of Hydroxy-Proline | alanine [extracellular] + Na+ [extracellular] + trans-4-hydroxy-L-proline [cytosol] => alanine [cytosol] + Na+ [cytosol] + trans-4-hydroxy-L-proline [extracellular] | several | - | SLC1A4 | 14502423, 17475673
HMR_6525 | chloride [extracellular] + HCO3- [cytosol] => chloride [cytosol] + HCO3- [extracellular] | several | - | CELSR3 or SLC26A4 or SLC4A2 | -
HMR_6091 | HCO3- [cytosol] + S-glutathionyl-ethacrynic acid [cytosol] + sulfotaurolithocholate [extracellular] <=> HCO3- [extracellular] + S-glutathionyl-ethacrynic acid [extracellular] + sulfotaurolithocholate [cytosol] | several | - | SLCO1A2 and SLCO1B3 | 11076394, 11076396, 14579113
HMR_6116 | HCO3- [cytosol] + S-glutathionyl-ethacrynic acid [cytosol] + triiodothyronine [extracellular] <=> HCO3- [extracellular] + S-glutathionyl-ethacrynic acid [extracellular] + triiodothyronine [cytosol] | several | - | SLCO1A2 and SLCO1B3 | 14579113, 11076396
HMR_6131 | estrone 3-sulfate [extracellular] + HCO3- [cytosol] + S-glutathionyl-2-4-dinitrobenzene [cytosol] <=> estrone 3-sulfate [cytosol] + HCO3- [extracellular] + S-glutathionyl-2-4-dinitrobenzene [extracellular] | several | - | SLCO1B1 | 14579113, 11076396
HMR_7944: HMR 7944 | estrone 3-sulfate [cytosol] <=> estrone 3-sulfate [endoplasmic reticulum] | several | - | - | -
HMR_6138 | bilirubin-bisglucuronoside [extracellular] + HCO3- [cytosol] + S-glutathionyl-ethacrynic acid [cytosol] <=> bilirubin-bisglucuronoside [cytosol] + HCO3- [extracellular] + S-glutathionyl-ethacrynic acid [extracellular] | several | - | SLCO1B1 | 14579113, 11076396
BILDGLCURte: Bilirubin Beta-Diglucuronide Transport Mdr | ATP [cytosol] + bilirubin-bisglucuronoside [cytosol] + H2O [cytosol] => ADP [cytosol] + bilirubin-bisglucuronoside [extracellular] + H+ [cytosol] + Pi [cytosol] | several | - | ABCC1 | -
BILDGLCURtr: Glucuronidated Compound Transport | bilirubin-bisglucuronoside [cytosol] <=> bilirubin-bisglucuronoside [endoplasmic reticulum] | several | - | - | -
HMR_1895 | ATP [endoplasmic reticulum] + bilirubin-bisglucuronoside [endoplasmic reticulum] + H2O [endoplasmic reticulum] => ADP [endoplasmic reticulum] + bilirubin-bisglucuronoside [extracellular] + Pi [endoplasmic reticulum] | several | - | ABCC1 | 16983557, 16847695
HMR_6190 | glutathionyl-leukotriene C4 [cytosol] + HCO3- [cytosol] + prostaglandin E1 [extracellular] <=> glutathionyl-leukotriene C4 [extracellular] + HCO3- [extracellular] + prostaglandin E1 [cytosol] | several | - | SLCO1B1 | 14579113, 11076396
12DHCHOLt: 12-Dehydrocholic acid transport via bicarbonate countertransport | HCO3- [cytosol] + 12-Dehydrocholic acid; 12-Oxodeoxycholic acid; 12oxo-3alpha,7alpha-Dihydroxy-5beta-cholan-24-oic acid [extracellular] <=> HCO3- [extracellular] + 12-Dehydrocholic acid; 12-Oxodeoxycholic acid; 12oxo-3alpha,7alpha-Dihydroxy-5beta-cholan-24-oic acid [cytosol] | several | - | SLC51A | 25210150, 26579438
12DHCHOLabc: 12-Dehydrocholic acid ABC bile acid transporter | ATP [cytosol] + H2O [cytosol] + 12-Dehydrocholic acid; 12-Oxodeoxycholic acid; 12oxo-3alpha,7alpha-Dihydroxy-5beta-cholan-24-oic acid [cytosol] => ADP [cytosol] + H+ [cytosol] + Pi [cytosol] + 12-Dehydrocholic acid; 12-Oxodeoxycholic acid; 12oxo-3alpha,7alpha-Dihydroxy-5beta-cholan-24-oic acid [extracellular] | several | - | ABCC4 | 25210150, 26579438, 23506869
3DHCDCHOLt: 3-Dehydrochenodeoxycholic acid transport via bicarbonate countertransport | HCO3- [cytosol] + 3-Dehydrochenodeoxychollyc acid; 7oxo-3alpha-hydroxy-5beta-cholan-24-oic acid [extracellular] <=> HCO3- [extracellular] + 3-Dehydrochenodeoxychollyc acid; 7oxo-3alpha-hydroxy-5beta-cholan-24-oic acid [cytosol] | several | - | SLC51A | 25210150, 26579438
3DHCDCHOLabc: 3-Dehydrochenodeoxycholic acid ABC bile acid transporter | ATP [cytosol] + H2O [cytosol] + 3-Dehydrochenodeoxychollyc acid; 7oxo-3alpha-hydroxy-5beta-cholan-24-oic acid [cytosol] => ADP [cytosol] + H+ [cytosol] + Pi [cytosol] + 3-Dehydrochenodeoxychollyc acid; 7oxo-3alpha-hydroxy-5beta-cholan-24-oic acid [extracellular] | several | - | ABCC4 | 25210150, 26579438, 23506869
3DHCHOLt: 3-Dehydrocholic acid  transport via bicarbonate countertransport | HCO3- [cytosol] + 3-Dehydrocholic acid; 3oxo-7alpha,12alpha-Dihydroxy-5beta-cholan-24-oic acid [extracellular] <=> HCO3- [extracellular] + 3-Dehydrocholic acid; 3oxo-7alpha,12alpha-Dihydroxy-5beta-cholan-24-oic acid [cytosol] | several | - | SLC51A | 25210150, 26579438
3DHCHOLabc: 3-Dehydrocholic acid  ABC bile acid transporter | ATP [cytosol] + H2O [cytosol] + 3-Dehydrocholic acid; 3oxo-7alpha,12alpha-Dihydroxy-5beta-cholan-24-oic acid [cytosol] => ADP [cytosol] + H+ [cytosol] + Pi [cytosol] + 3-Dehydrocholic acid; 3oxo-7alpha,12alpha-Dihydroxy-5beta-cholan-24-oic acid [extracellular] | several | - | ABCC4 | 25210150, 26579438, 23506869
3DHDCAt: 3-dehydro-deoxycholic acid transport via bicarbonate countertransport | HCO3- [cytosol] + 3-dehydro-Deoxycholate [extracellular] <=> HCO3- [extracellular] + 3-dehydro-Deoxycholate [cytosol] | several | - | SLC51A | 25210150, 26579438
3DHLCAt: 3-dehydro-lithocholic acid transport via bicarbonate countertransport | HCO3- [cytosol] + 3-dehydro-Lithocholate [extracellular] <=> HCO3- [extracellular] + 3-dehydro-Lithocholate [cytosol] | several | - | SLC51A | 25210150, 26579438
7DHCDCHOLt: 7-Dehydrochenodeoxycholic acid transport via bicarbonate countertransport | HCO3- [cytosol] + 7-Dehydrochenodeoxycholic acid; 7oxo-3alpha-hydroxy-5beta-cholan-24-oic acid [extracellular] <=> HCO3- [extracellular] + 7-Dehydrochenodeoxycholic acid; 7oxo-3alpha-hydroxy-5beta-cholan-24-oic acid [cytosol] | several | - | SLC51A | 25210150, 26579438
7DHCDCHOLabc: 7-Dehydrochenodeoxycholic acid ABC bile acid transporter | ATP [cytosol] + H2O [cytosol] + 7-Dehydrochenodeoxycholic acid; 7oxo-3alpha-hydroxy-5beta-cholan-24-oic acid [cytosol] => ADP [cytosol] + H+ [cytosol] + Pi [cytosol] + 7-Dehydrochenodeoxycholic acid; 7oxo-3alpha-hydroxy-5beta-cholan-24-oic acid [extracellular] | several | - | ABCC4 | 25210150, 26579438, 23506869
7DHCHOLt: 7-Dehydrocholic acid transport via bicarbonate countertransport | HCO3- [cytosol] + 7-Dehydrocholic acid; 7-Oxodeoxycholic acid; 7oxo-3alpha,12alpha-Dihydroxy-5beta-cholan-24-oic acid [extracellular] <=> HCO3- [extracellular] + 7-Dehydrocholic acid; 7-Oxodeoxycholic acid; 7oxo-3alpha,12alpha-Dihydroxy-5beta-cholan-24-oic acid [cytosol] | several | - | SLC51A | 25210150, 26579438
7DHCHOLabc: 7-Dehydrocholic acid ABC bile acid transporter | ATP [cytosol] + H2O [cytosol] + 7-Dehydrocholic acid; 7-Oxodeoxycholic acid; 7oxo-3alpha,12alpha-Dihydroxy-5beta-cholan-24-oic acid [cytosol] => ADP [cytosol] + H+ [cytosol] + Pi [cytosol] + 7-Dehydrocholic acid; 7-Oxodeoxycholic acid; 7oxo-3alpha,12alpha-Dihydroxy-5beta-cholan-24-oic acid [extracellular] | several | - | ABCC4 | 25210150, 26579438, 23506869
CA3St: Cholic acid 3-sulfate transport via bicarbonate countertransport | HCO3- [cytosol] + Cholic acid 3-sulfate [extracellular] <=> HCO3- [extracellular] + Cholic acid 3-sulfate [cytosol] | several | - | SLCO1B3 | 19131563
CA3Sabc: Cholic acid 3-sulfate ABC bile acid transporter | ATP [cytosol] + H2O [cytosol] + Cholic acid 3-sulfate [cytosol] => ADP [cytosol] + H+ [cytosol] + Pi [cytosol] + Cholic acid 3-sulfate [extracellular] | several | - | ABCC4 | 19131563, 25210150
COPROSTt: Coprostanol transport via bicarbonate countertransport | HCO3- [cytosol] + Coprostanol [extracellular] <=> HCO3- [extracellular] + Coprostanol [cytosol] | several | - | SLC51A | 25210150, 26579438
COPROSTabc: Coprostanol ABC bile acid transporter | ATP [cytosol] + H2O [cytosol] + Coprostanol [cytosol] => ADP [cytosol] + H+ [cytosol] + Pi [cytosol] + Coprostanol [extracellular] | several | - | ABCC4 | 25210150, 26579438, 23506869
DCA3St: Deoxycholic acid 3-sulfate transport via bicarbonate countertransport | HCO3- [cytosol] + Deoxycholic acid 3-sulfate [extracellular] <=> HCO3- [extracellular] + Deoxycholic acid 3-sulfate [cytosol] | several | - | SLCO1B3 | 19131563
DCA3Sabc: Deoxycholic acid 3-sulfate ABC bile acid transporter | ATP [cytosol] + H2O [cytosol] + Deoxycholic acid 3-sulfate [cytosol] => ADP [cytosol] + H+ [cytosol] + Pi [cytosol] + Deoxycholic acid 3-sulfate [extracellular] | several | - | ABCC4 | 19131563, 25210150
GCA3St: Glycocholic acid 3-sulfate transport via bicarbonate countertransport | HCO3- [cytosol] + Glycocholic acid 3-sulfate [extracellular] <=> HCO3- [extracellular] + Glycocholic acid 3-sulfate [cytosol] | several | - | SLCO1B3 | 19131563
GCA3Sabc: Glycocholic acid 3-sulfate ABC bile acid transporter | ATP [cytosol] + H2O [cytosol] + Glycocholic acid 3-sulfate [cytosol] => ADP [cytosol] + H+ [cytosol] + Pi [cytosol] + Glycocholic acid 3-sulfate [extracellular] | several | - | ABCC4 | 19131563, 25210150
GCDCA3St: Glycochenodeoxycholic acid 3-sulfate via bicarbonate countertransport | HCO3- [cytosol] + Glycochenodeoxycholic acid 3-sulfate [extracellular] <=> HCO3- [extracellular] + Glycochenodeoxycholic acid 3-sulfate [cytosol] | several | - | SLCO1B3 | 19131563
GCDCA3Sabc: Glycochenodeoxycholic acid 3-sulfate ABC bile acid transporter | ATP [cytosol] + H2O [cytosol] + Glycochenodeoxycholic acid 3-sulfate [cytosol] => ADP [cytosol] + H+ [cytosol] + Pi [cytosol] + Glycochenodeoxycholic acid 3-sulfate [extracellular] | several | - | ABCC4 | 19131563, 25210150
GDCA3St: Glycodeoxycholic acid 3-sulfate via bicarbonate countertransport | HCO3- [cytosol] + Glycodeoxycholic acid 3-sulfate [extracellular] <=> HCO3- [extracellular] + Glycodeoxycholic acid 3-sulfate [cytosol] | several | - | SLCO1B3 | 19131563
GDCA3Sabc: Glycodeoxycholic acid 3-sulfate ABC bile acid transporter | ATP [cytosol] + H2O [cytosol] + Glycodeoxycholic acid 3-sulfate [cytosol] => ADP [cytosol] + H+ [cytosol] + Pi [cytosol] + Glycodeoxycholic acid 3-sulfate [extracellular] | several | - | ABCC4 | 19131563, 25210150
GUDCA3St: Glycoursodeoxycholic acid 3-sulfate via bicarbonate countertransport | HCO3- [cytosol] + Glycoursodeoxycholic acid 3-sulfate [extracellular] <=> HCO3- [extracellular] + Glycoursodeoxycholic acid 3-sulfate [cytosol] | several | - | SLCO1B3 | 19131563
GUDCA3Sabc: Glycoursodeoxycholic acid 3-sulfate ABC bile acid transporter | ATP [cytosol] + H2O [cytosol] + Glycoursodeoxycholic acid 3-sulfate [cytosol] => ADP [cytosol] + H+ [cytosol] + Pi [cytosol] + Glycoursodeoxycholic acid 3-sulfate [extracellular] | several | - | ABCC4 | 19131563, 25210150
HYOCHOLt: hyocholic acid transport via bicarbonate countertransport | HCO3- [cytosol] + Hyocholic acid; gamma-Muricholate [extracellular] <=> HCO3- [extracellular] + Hyocholic acid; gamma-Muricholate [cytosol] | several | - | SLC51A | 25210150, 26579438
ICDCHOLt: Isochenodeoxycholic acid transport via bicarbonate countertransport | HCO3- [cytosol] + Isochenodeoxycholic acid; 3beta,7alpha-Dihydroxy-5beta-cholanic acid [extracellular] <=> HCO3- [extracellular] + Isochenodeoxycholic acid; 3beta,7alpha-Dihydroxy-5beta-cholanic acid [cytosol] | several | - | SLC51A | 25210150, 26579438
ICDCHOLabc: Isochenodeoxycholic acid ABC bile acid transporter | ATP [cytosol] + H2O [cytosol] + Isochenodeoxycholic acid; 3beta,7alpha-Dihydroxy-5beta-cholanic acid [cytosol] => ADP [cytosol] + H+ [cytosol] + Pi [cytosol] + Isochenodeoxycholic acid; 3beta,7alpha-Dihydroxy-5beta-cholanic acid [extracellular] | several | - | ABCC4 | 25210150, 26579438, 23506869
ISOCHOLt: Isocholic acid transport via bicarbonate countertransport | HCO3- [cytosol] + Isochenodeoxycholic acid; 3beta,7alpha,12alpha-Trihydroxy-5beta-cholanic acid [extracellular] <=> HCO3- [extracellular] + Isochenodeoxycholic acid; 3beta,7alpha,12alpha-Trihydroxy-5beta-cholanic acid [cytosol] | several | - | SLC51A | 25210150, 26579438
ISOCHOLabc: Isocholic acid ABC bile acid transporter | ATP [cytosol] + H2O [cytosol] + Isochenodeoxycholic acid; 3beta,7alpha,12alpha-Trihydroxy-5beta-cholanic acid [cytosol] => ADP [cytosol] + H+ [cytosol] + Pi [cytosol] + Isochenodeoxycholic acid; 3beta,7alpha,12alpha-Trihydroxy-5beta-cholanic acid [extracellular] | several | - | ABCC4 | 25210150, 26579438, 23506869
LCA3St: Lithocholic acid 3-sulfate transport via bicarbonate countertransport | HCO3- [cytosol] + Lithocholic acid 3-sulfate [extracellular] <=> HCO3- [extracellular] + Lithocholic acid 3-sulfate [cytosol] | several | - | SLCO1B3 | 19131563
LCA3Sabc: Lithocholic acid 3-sulfate ABC bile acid transporter | ATP [cytosol] + H2O [cytosol] + Lithocholic acid 3-sulfate [cytosol] => ADP [cytosol] + H+ [cytosol] + Pi [cytosol] + Lithocholic acid 3-sulfate [extracellular] | several | - | ABCC4 | 19131563, 25210150
TCA3St: Taurocholic acid 3-sulfate transport via bicarbonate countertransport | HCO3- [cytosol] + Taurocholic acid 3-sulfate [extracellular] <=> HCO3- [extracellular] + Taurocholic acid 3-sulfate [cytosol] | several | - | SLCO1B3 | 19131563
TCDCA3St: Taurochenodeoxycholic acid 3-sulfate transport via bicarbonate countertransport | HCO3- [cytosol] + Taurochenodeoxycholic acid 3-sulfate [extracellular] <=> HCO3- [extracellular] + Taurochenodeoxycholic acid 3-sulfate [cytosol] | several | - | SLCO1B3 | 19131563
TDCA3St: Taurodeoxycholic acid 3-sulfate transport via bicarbonate countertransport | HCO3- [cytosol] + Taurodeoxycholic acid 3-sulfate [extracellular] <=> HCO3- [extracellular] + Taurodeoxycholic acid 3-sulfate [cytosol] | several | - | SLCO1B3 | 19131563